CoA synthesis in Staphylococcus epidermidis NIHLM018
Subsystem of AGORA2 Staphylococcus epidermidis NIHLM018, a genome-scale metabolic model of Staphylococcus epidermidis NIHLM018, version 2.01. It holds 12 reactions and 13 genes.

- apoprotein + Coenzyme A → acyl carrier protein + proton + adenosine 3,5-bismonophosphate(4-) in the cytosol. acyl-carrier protein synthase (EC 2.7.8.7), encoded by HMPREF9979_RS03440 or (ppdK or HMPREF9979_RS06565).
- ATP + pantetheine ⇌ ADP + proton + Pantetheine 4-phosphate in the cytosol. ATP:Pantothenate 4-Phosphotransferase (EC 2.7.1.33), encoded by 979215.3.1700_8.peg.
- ATP + proton + Pantetheine 4-phosphate → Dephospho-CoA + Diphosphate in the cytosol. Phosphopantetheine Adenylyltransferase (Ec 2.7.7.3), encoded by 979215.3.257_15.peg.
- ATP + Dephospho-CoA → ADP + Coenzyme A + proton in the cytosol. Dephospho Coenzyme A Kinase (EC 2.7.1.24), encoded by 979215.3.1154_12.peg.
- 2-Dehydropantoate ⇌ 3-methyl-2-oxobutanoate + formaldehyde in the cytosol. 2 dehydropantoate formaldehyde lyase 3 methyl 2 oxobutanoate forming, encoded by HMPREF9979_RS01235.
- 3-methyl-2-oxobutanoate + Water + 5,10-Methylenetetrahydrofolate → 2-Dehydropantoate + 5,6,7,8-Tetrahydrofolate in the cytosol. 3-methyl-2-oxobutanoate hydroxymethyltransferase (EC 2.1.2.11), encoded by 979215.3.1018.peg.
- 2-Dehydropantoate + proton + Nicotinamide adenine dinucleotide phosphate - reduced → Nicotinamide adenine dinucleotide phosphate + (R)-Pantoate in the cytosol. 2-dehydropantoate 2-reductase (EC 1.1.1.169), encoded by 979215.3.1019.peg or 979215.3.701.peg.
- beta-alanine + ATP + (R)-Pantoate → AMP + proton + (R)-Pantothenate + Diphosphate in the cytosol. pantothenate synthase (EC 6.3.2.1), encoded by 979215.3.1017.peg.
- ATP + (R)-Pantothenate → D-4-Phosphopantothenate + ADP + proton in the cytosol. Pantothenate Kinase (EC 2.7.1.33), encoded by 979215.3.1700_8.peg.
- D-4-Phosphopantothenate + ATP + L-cysteine → N-((R)-4-Phosphopantothenoyl)-L-cysteine + AMP + proton + Diphosphate in the cytosol. Phosphopantothenate-Cysteine Ligase (EC 6.3.2.-, 6.3.2.5), encoded by HMPREF9979_RS07025.
- N-((R)-4-Phosphopantothenoyl)-L-cysteine + proton → Carbon dioxide + Pantetheine 4-phosphate in the cytosol. Phosphopantothenoylcysteine Decarboxylase (EC 4.1.1.36), encoded by 979215.3.946.peg.
- D-4-Phosphopantothenate + CTP + L-cysteine → N-((R)-4-Phosphopantothenoyl)-L-cysteine + CMP + proton + Diphosphate in the cytosol. (R)-4-Phosphopantothenate:L-Cysteine Ligase Ec:6.3.2.5, encoded by 979215.3.946.peg.

Genes: HMPREF9979_RS01235, HMPREF9979_RS03440, ppdK, HMPREF9979_RS06565, 979215.3.1154_12.peg, 979215.3.1019.peg, 979215.3.701.peg, 979215.3.1018.peg, 979215.3.1017.peg, 979215.3.1700_8.peg, 979215.3.946.peg, HMPREF9979_RS07025, 979215.3.257_15.peg